One subsystem of AGORA2 Salmonella enterica subsp enterica serovar Agona str 17 H 06, a genome-scale metabolic model of Salmonella enterica subsp enterica serovar Agona str 17 H 06, version 2.01: 3 reactions and 2 genes.

- 3-Hydroxy-OPC4-CoA + NAD+ <=> 3-Oxo-OPC4-CoA + H+ + NADH in the cytosol. 3-Hydroxy-OPC4-CoA :NAD+ Oxidoreductase, encoded by SA17_RS25745 or SA17_RS14015.
- 3-Hydroxy-OPC6-CoA + NAD+ <=> 3-Oxo-OPC6-CoA + H+ + NADH in the cytosol. 3-Hydroxy-OPC6-CoA:NAD+ Oxidoreductase, encoded by SA17_RS14015 or SA17_RS25745.
- 3-Hydroxy-OPC8-CoA + NAD+ <=> 3-Oxo-OPC8-CoA + H+ + NADH in the cytosol. 3-Hydroxy-OPC8-CoA:NAD+ Oxidoreductase, encoded by SA17_RS14015 or SA17_RS25745.

Genes: SA17_RS25745, SA17_RS14015

Subsystem: Fatty acid biosynthesis